ATP-driven transport in an organism or community that the file does not name
Subsystem of test_model (AzizBenA/iABA974_SoF1_GEM), a genome-scale metabolic model of an organism or community that the file does not name. It holds 12 reactions and 16 genes.
The model file names no subsystems; reactions are grouped by the subsystem or pathway that their identifiers have in BiGG, VMH, KEGG or MetaCyc, so a group may be only a fragment of its pathway.

reaction | equation | compartment | EC | gene rule | PMID
L-arginine transport via ABC system | L-Arginine [extracellular space] + ATP [cytosol] + H2O [cytosol] -> ADP [cytosol] + L-Arginine [cytosol] + H+ [cytosol] + Phosphate [cytosol] | several | 3.6.3.21 | AAFOLC_05565 or AAFOLC_08160 or AAFOLC_08165 or AAFOLC_11340 | -
L-asparagine transport via ABC system | L-Asparagine [extracellular space] + ATP [cytosol] + H2O [cytosol] -> ADP [cytosol] + L-Asparagine [cytosol] + H+ [cytosol] + Phosphate [cytosol] | several | - | AAFOLC_05565 or AAFOLC_08165 or AAFOLC_11340 | -
Glycine transport via ABC system | ATP [cytosol] + Glycine [extracellular space] + H2O [cytosol] -> ADP [cytosol] + Glycine [cytosol] + H+ [cytosol] + Phosphate [cytosol] | several | - | AAFOLC_05565 or AAFOLC_08165 or AAFOLC_11340 | -
L-lysine transport via ABC system | ATP [cytosol] + H2O [cytosol] + L-Lysine [extracellular space] -> ADP [cytosol] + H+ [cytosol] + L-Lysine [cytosol] + Phosphate [cytosol] | several | 3.6.3.21 | AAFOLC_05565 or AAFOLC_08165 or AAFOLC_11340 | -
NAabc | ATP [cytosol] + H2O [cytosol] + Sodium [extracellular space] -> ADP [cytosol] + H+ [cytosol] + Sodium [cytosol] + Phosphate [cytosol] | several | - | AAFOLC_16685 or AAFOLC_20755 | -
NO3abc | ATP [cytosol] + H2O [cytosol] + Nitrate [extracellular space] -> ADP [cytosol] + H+ [cytosol] + Nitrate [cytosol] + Phosphate [cytosol] | several | - | AAFOLC_01820 or AAFOLC_10020 or (AAFOLC_07305 and AAFOLC_10025) | -
PHEabc | ATP [cytosol] + H2O [cytosol] + L-Phenylalanine [extracellular space] -> ADP [cytosol] + H+ [cytosol] + L-Phenylalanine [cytosol] + Phosphate [cytosol] | several | - | AAFOLC_05565 or AAFOLC_08165 or AAFOLC_11340 | -
Raffinose transport via ABC system (import) | ATP [cytosol] + H2O [cytosol] + Raffinose [extracellular space] -> ADP [cytosol] + H+ [cytosol] + Phosphate [cytosol] + Raffinose [cytosol] | several | - | AAFOLC_20365 | -
L-serine transport via ABC system | ATP [cytosol] + H2O [cytosol] + L-Serine [extracellular space] -> ADP [cytosol] + H+ [cytosol] + Phosphate [cytosol] + L-Serine [cytosol] | several | - | AAFOLC_05565 or AAFOLC_08165 or AAFOLC_11340 | -
L-threonine transport via ABC system | ATP [cytosol] + H2O [cytosol] + L-Threonine [extracellular space] -> ADP [cytosol] + H+ [cytosol] + Phosphate [cytosol] + L-Threonine [cytosol] | several | - | AAFOLC_05565 or AAFOLC_08165 or AAFOLC_11340 or (AAFOLC_11125 and AAFOLC_11135 and AAFOLC_11140 and AAFOLC_13235 and AAFOLC_22255) | -
TRPabc | ATP [cytosol] + H2O [cytosol] + L-Tryptophan [extracellular space] -> ADP [cytosol] + H+ [cytosol] + Phosphate [cytosol] + L-Tryptophan [cytosol] | several | - | AAFOLC_05565 or AAFOLC_08165 or AAFOLC_11340 | -
TYRabc | ATP [cytosol] + H2O [cytosol] + L-Tyrosine [extracellular space] -> ADP [cytosol] + H+ [cytosol] + Phosphate [cytosol] + L-Tyrosine [cytosol] | several | - | AAFOLC_05565 or AAFOLC_08165 or AAFOLC_11340 | -

Genes: AAFOLC_05565, AAFOLC_08160, AAFOLC_08165, AAFOLC_11340, AAFOLC_16685, AAFOLC_20755, AAFOLC_01820, AAFOLC_10020, AAFOLC_07305, AAFOLC_10025, AAFOLC_20365, AAFOLC_11125, AAFOLC_11135, AAFOLC_11140, AAFOLC_13235, AAFOLC_22255